Cardiolipin Biosynthesis CL(a-13:0/a-25:0/i-12:0/i-24:0)[rac] (SMP0371452)

Organism: Homo sapiens
Category: Metabolite Pathway / Metabolic

Summary:
Cardiolipin (CL) is an important component of the inner mitochondrial membrane where it constitutes about 20% of the total lipid composition. It is essential for the optimal function of numerous enzymes that are involved in mitochondrial energy metabolism (Wikipedia). Cardiolipin biosynthesis occurs mainly in the mitochondria, but there also exists an alternative synthesis route for CDP-diacylglycerol that takes place in the endoplasmic reticulum. This second route may supplement this pathway. All membrane-localized enzymes are coloured dark green in the image. First, dihydroxyacetone phosphate (or glycerone phosphate) from glycolysis is used by the cytosolic enzyme glycerol-3-phosphate dehydrogenase [NAD(+)] to synthesize sn-glycerol 3-phosphate. Second, the mitochondrial outer membrane enzyme glycerol-3-phosphate acyltransferase esterifies an acyl-group to the sn-1 position of sn-glycerol 3-phosphate to form 1-acyl-sn-glycerol 3-phosphate (lysophosphatidic acid or LPA). Third, the enzyme 1-acyl-sn-glycerol-3-phosphate acyltransferase converts LPA into phosphatidic acid (PA or 1,2-diacyl-sn-glycerol 3-phosphate) by esterifying an acyl-group to the sn-2 position of the glycerol backbone. PA is then transferred to the inner mitochondrial membrane to continue cardiolipin synthesis. Fourth, magnesium-dependent phosphatidate cytidylyltransferase catalyzes the conversion of PA into CDP-diacylglycerol. Fifth, CDP-diacylglycerol--glycerol-3-phosphate 3-phosphatidyltransferase synthesizes phosphatidylglycerophosphate (PGP). Sixth, phosphatidylglycerophosphatase and protein-tyrosine phosphatase dephosphorylates PGP to form phosphatidylglycerol (PG). Last, cardiolipin synthase catalyzes the synthesis of cardiolipin by transferring a phosphatidyl group from a second CDP-diacylglycerol to PG. It requires a divalent metal cation cofactor.

Reactions among these elements:
1. Dihydroxyacetone phosphate + NADH => Glycerol 3-phosphate + NAD; catalyst: Glycerol-3-phosphate dehydrogenase [NAD(+)], cytoplasmic (GPD1)
2. Anteisotridecanoyl-CoA + Glycerol 3-phosphate => Coenzyme A + LysoPA(a-13:0/0:0); catalyst: Glycerol-3-phosphate acyltransferase (GPAM)
3. LysoPA(a-13:0/0:0) + Anteisopentacosanoyl-CoA => PA(a-13:0/a-25:0) + Coenzyme A; catalyst: 1-Acyl-sn-glycerol-3-phosphate acyltransferase epsilon (AGPAT5)
4. Cytidine triphosphate + PA(a-13:0/a-25:0) => Pyrophosphate + CDP-DG(a-13:0/a-25:0); catalyst: Phosphatidate cytidylyltransferase 2 (CDS2)
5. CDP-DG(a-13:0/a-25:0) + Glycerol 3-phosphate => PGP(a-13:0/a-25:0) + Cytidine monophosphate; catalyst: CDP-diacylglycerol--glycerol-3-phosphate 3-phosphatidyltransferase, mitochondrial (PGS1)

Proteins:
Glycerol-3-phosphate dehydrogenase [NAD(+)], cytoplasmic (GPD1, P21695); 1-Acyl-sn-glycerol-3-phosphate acyltransferase epsilon (AGPAT5, Q9NUQ2); Phosphatidate cytidylyltransferase 2 (CDS2, O95674); CDP-diacylglycerol--glycerol-3-phosphate 3-phosphatidyltransferase, mitochondrial (PGS1, Q32NB8); Phosphatidylglycerophosphatase and protein-tyrosine phosphatase 1 (PTPMT1, Q8WUK0); Cardiolipin synthase (CRLS1, Q9UJA2); Glycerol-3-phosphate acyltransferase

Genes in the diagram:
GPAM

Metabolites:
Anteisopentacosanoyl-CoA; Anteisotridecanoyl-CoA; CDP-DG(a-13:0/a-25:0); CDP-DG(i-12:0/i-24:0); Coenzyme A; Cytidine monophosphate; Cytidine triphosphate; Dihydroxyacetone phosphate; Glycerol 3-phosphate; Hydrogen Ion; LysoPA(a-13:0/0:0); NAD; NADH; PA(a-13:0/a-25:0); PG(16:0/16:0); PGP(a-13:0/a-25:0); Phosphate; Pyrophosphate; Water

References:
PMID 16678169, PMID 21173190, PMID 22409430, PMID 16460752, PMID 24549054, PMID 7772607, PMID 14702039, PMID 17974005